One subsystem of AGORA2 Bacteroides xylanisolvens XB1A, a genome-scale metabolic model of Bacteroides xylanisolvens XB1A, version 2.01: 30 reactions and 13 genes.

1. 3-deoxy-D-manno-octulosonic-acid 8-phosphate synthease, reversible, EC 2.5.1.55
   D-Arabinose 5-phosphate + H2O + Phosphoenolpyruvate ⇌ 3-Deoxy-D-manno-octulosonate 8-phosphate + phosphate  (cytosol)
   Genes: 657309.4.peg.2279
   MetaNetX MNXR3176

2. 3-deoxy-manno-octulosonate-8-phosphatase, EC 3.1.3.45
   H2O + 3-Deoxy-D-manno-octulosonate 8-phosphate → 3-Deoxy-D-manno-2-octulosonate + phosphate  (cytosol)
   Genes: 657309.4.peg.3666
   MetaNetX MNXR3175

3. 3-deoxy-manno-octulosonate cytidylyltransferase, EC 2.7.7.38
   CTP + 3-Deoxy-D-manno-2-octulosonate → CMP-3-deoxy-D-manno-octulosonate + Diphosphate  (cytosol)
   Genes: 657309.4.peg.2733
   MetaNetX MNXR69298

4. 3-deoxy-D-manno-octulosonic acid transferase, EC 2.4.99.13
   CMP-3-deoxy-D-manno-octulosonate + KDO-lipid IV(A) ⇌ CMP + H+ + KDO(2)-lipid IV(A)  (cytosol)
   Genes: 657309.4.peg.664
   MetaNetX MNXR3620

5. Endotoxin Synthesis (lauroyl transferase), EC 2.3.1.-
   Dodecanoyl-ACP (n-C12:0ACP) + KDO(2)-lipid IV(A) → acyl carrier protein + KDO(2)-lipid IV(A) with laurate  (cytosol)
   Genes: 657309.4.peg.4712
   MetaNetX MNXR37169

6. Endotoxin Synthesis (myristoyl transferase), EC 2.3.1.-
   KDO(2)-lipid IV(A) with laurate + Myristoyl-ACP (n-C14:0ACP) → acyl carrier protein + KDO(2)-lipid (A)  (cytosol)
   MetaNetX MNXR26675

7. heptosyltransferase I (LPS core synthesis), EC 2.4.1.-
   ADP-L-glycero-D-manno-heptose + KDO(2)-lipid (A) → ADP + H+ + heptosyl-kdo2-lipidA  (cytosol)
   MetaNetX MNXR2941

8. heptosyltransferase II (LPS core synthesis), EC 2.4.1.-
   ADP-L-glycero-D-manno-heptose + heptosyl-kdo2-lipidA → ADP + H+ + heptosyl-heptosyl-kdo2-lipidA  (cytosol)
   MetaNetX MNXR2942

9. LPS heptose kinase I (LPS core synthesis), EC 2.7.1.166
   ATP + heptosyl-heptosyl-kdo2-lipidA → ADP + H+ + phospho-heptosyl-heptosyl-kdo2-lipidA  (cytosol)
   MetaNetX MNXR69227

10. heptosyltransferase III (LPS core synthesis), EC 2.4.1.-
   ADP-L-glycero-D-manno-heptose + phospho-heptosyl-heptosyl-kdo2-lipidA → ADP + H+ + heptosyl-phospho-heptosyl-heptosyl-kdo2-lipidA  (cytosol)
   MetaNetX MNXR83108

11. LPS heptose kinase II (LPS core synthesis), EC 2.7.1.167
   ATP + heptosyl-phospho-heptosyl-heptosyl-kdo2-lipidA → ADP + H+ + phospho-heptosyl-phospho-heptosyl-heptosyl-kdo2-lipidA  (cytosol)
   MetaNetX MNXR69228

12. 3-deoxy-D-manno-octulosonic acid transferase III (LPS core biosynthesis), EC 2.4.99.12
   CMP-3-deoxy-D-manno-octulosonate + phospho-heptosyl-phospho-heptosyl-heptosyl-kdo2-lipidA → CMP + H+ + kdo-phospho-heptosyl-phospho-heptosyl-heptosyl-kdo2-lipidA  (cytosol)
   MetaNetX MNXR69478

13. rhamnosyltransferase I (LPS core biosynthesis), EC 2.4.1.-
   dTDP-L-rhamnose + kdo-phospho-heptosyl-phospho-heptosyl-heptosyl-kdo2-lipidA → dTDP + H+ + inner core oligosaccharide lipid A (E coli)  (cytosol)
   MetaNetX MNXR94267

14. glucosyltransferase I (LPS core synthesis), EC 2.4.1.-
   inner core oligosaccharide lipid A (E coli) + UDPglucose → glucosyl-inner core oligosaccharide lipid A + H+ + UDP  (cytosol)
   MetaNetX MNXR94192

15. galactosyltransferase I (LPS core synthesis), EC 2.4.1.-
   glucosyl-inner core oligosaccharide lipid A + UDPglucose → galactosyl-glucosyl-inner core oligosaccharide lipid A + H+ + UDP  (cytosol)
   MetaNetX MNXR69104

16. glucosyltransferase II (LPS core synthesis), EC 2.4.1.-
   galactosyl-glucosyl-inner core oligosaccharide lipid A + UDPglucose → glucosyl-galactosyl-glucosyl-inner core oligosaccharide lipid A + H+ + UDP  (cytosol)
   MetaNetX MNXR69158

17. glucosyltransferase III (LPS core synthesis), EC 2.4.1.-
   glucosyl-galactosyl-glucosyl-inner core oligosaccharide lipid A + UDPglucose → glucosyl-glucosyl-galactosyl-glucosyl-inner core oligosaccharide lipid A + H+ + UDP  (cytosol)
   MetaNetX MNXR69159

18. heptosyltransferase IV (LPS core synthesis), EC 2.4.1.56
   ADP-L-glycero-D-manno-heptose + glucosyl-glucosyl-galactosyl-glucosyl-inner core oligosaccharide lipid A → ADP + core oligosaccharide lipid A + H+  (cytosol)
   MetaNetX MNXR83109

19. 3-deoxy-D-manno-octulosonic acid transferase, EC 2.4.99.12
   CMP-3-deoxy-D-manno-octulosonate + 2,3,23-Tetrakis(beta-hydroxymyristoyl)-D-glucosaminyl-1,6-beta-D-glucosamine 1,4-bisphosphate → CMP + H+ + KDO-lipid IV(A)  (cytosol)
   Genes: 657309.4.peg.664
   MetaNetX MNXR3619

20. sedoheptulose 7-phosphate isomerase (reversible), EC 5.3.1.-
   Sedoheptulose 7-phosphate ⇌ D-Glycero-D-manno-heptose 7-phosphate  (cytosol)
   Genes: 657309.4.peg.1409
   MetaNetX MNXR19002

21. D-glycero-D-manno-heptose 7-phosphate kinase, EC 2.7.1.167, 2.7.7.70
   ATP + D-Glycero-D-manno-heptose 7-phosphate → ADP + D-Glycero-D-manno-heptose 1,7-bisphosphate + H+  (cytosol)
   MetaNetX MNXR58824

22. D-glycero-D-manno-heptose 1,7-bisphosphate phosphatase, EC 3.1.3.82, 3.1.3.83
   D-Glycero-D-manno-heptose 1,7-bisphosphate + H2O → D-Glycero-D-manno-heptose 1-phosphate + phosphate  (cytosol)
   MetaNetX MNXR2786

23. D-glycero-D-manno-hepose 1-phosphate adenyltransferase, EC 2.7.1.167, 2.7.7.70
   ATP + D-Glycero-D-manno-heptose 1-phosphate + H+ → ADP-D-glycero-D-manno-heptose + Diphosphate  (cytosol)
   MetaNetX MNXR74523

24. ADP-D-glycero-D-manno-heptose epimerase, EC 5.1.3.20
   ADP-D-glycero-D-manno-heptose → ADP-L-glycero-D-manno-heptose  (cytosol)
   MetaNetX MNXR74422

25. dTDP-4-dehydrorhamnose reductase, reversible, EC 1.1.1.133
   dTDP-4-dehydro-6-deoxy-L-mannose(2-) + H+ + NADPH ⇌ dTDP-L-rhamnose + NADP+  (cytosol)
   Genes: 657309.4.peg.2497 or 657309.4.peg.2521 or 657309.4.peg.3694
   MetaNetX MNXR69950

26. UDP-3-O-acetylglucosamine deacetylase, EC 3.5.1.108
   H2O + UDP-3-O-(3-hydroxytetradecanoyl)-N-acetylglucosamine → Acetate + UDP-3-O-(3-hydroxytetradecanoyl)-D-glucosamine  (cytosol)
   MetaNetX MNXR56025

27. UDP-3-O-(3-hydroxymyristoyl)glucosamine acyltransferase, EC 2.3.1.191
   (R)-3-Hydroxytetradecanoyl-[acyl-carrier protein] + UDP-3-O-(3-hydroxytetradecanoyl)-D-glucosamine → acyl carrier protein + H+ + UDP-2,3-bis(3-hydroxytetradecanoyl)glucosamine  (cytosol)
   Genes: 657309.4.peg.2135
   MetaNetX MNXR38093

28. Lipid A disaccaride synthase, EC 2.4.1.182
   2,3-Bis(3-hydroxytetradecanoyl)-beta-D-glucosaminyl 1-phosphate + UDP-2,3-bis(3-hydroxytetradecanoyl)glucosamine → H+ + Lipid A Disaccharide + UDP  (cytosol)
   Genes: 657309.4.peg.1951
   MetaNetX MNXR55674

29. Tetraacyldisaccharide 4kinase, EC 2.7.1.130
   ATP + Lipid A Disaccharide → ADP + H+ + 2,3,23-Tetrakis(beta-hydroxymyristoyl)-D-glucosaminyl-1,6-beta-D-glucosamine 1,4-bisphosphate  (cytosol)
   Genes: 657309.4.peg.563
   MetaNetX MNXR5010

30. UDP-sugar hydrolase, EC 3.6.1.45
   H2O + UDP-2,3-bis(3-hydroxytetradecanoyl)glucosamine → 2 H+ + 2,3-Bis(3-hydroxytetradecanoyl)-beta-D-glucosaminyl 1-phosphate + UMP  (cytosol)
   Genes: 657309.4.peg.1785
   MetaNetX MNXR5314

Genes: 657309.4.peg.664, 657309.4.peg.4712, 657309.4.peg.2733, 657309.4.peg.3666, 657309.4.peg.2279, 657309.4.peg.1951, 657309.4.peg.1409, 657309.4.peg.2497, 657309.4.peg.2521, 657309.4.peg.3694, 657309.4.peg.563, 657309.4.peg.2135, 657309.4.peg.1785

Subsystem: Lipopolysaccharide biosynthesis